One subsystem of SRR9206222.asm1 (Gibbons-Lab/2021_microbiome_course_data), a genome-scale metabolic model of an organism or community that the file does not name: 4 reactions and 2 genes.
The model file names no subsystems; reactions are grouped by the subsystem or pathway that their identifiers have in BiGG, VMH, KEGG or MetaCyc, so a group may be only a fragment of its pathway.

1. Cadmium  Cd2  transport out via proton antiport  cytosolexternal
   Cadmium [cytosol] + H+ [periplasm] => Cadmium [extracellular space] + H+ [cytosol]
   Genes: k141_102_117 and k141_104_77

2. Cadmium  Cd2  transport out via proton antiport  periplasmexternal
   Cadmium [periplasm] + H+ [periplasm] => Cadmium [extracellular space] + H+ [cytosol]
   Genes: k141_102_117 and k141_104_77

3. Zinc  Zn2  transport out via proton antiport  cytosolexternal
   H+ [periplasm] + Zinc [cytosol] => H+ [cytosol] + Zinc [extracellular space]
   Genes: k141_102_117 or (k141_102_117 and k141_104_77)

4. Zinc  Zn2  transport out via proton antiport  periplasmexternal
   H+ [periplasm] + Zinc [periplasm] => H+ [cytosol] + Zinc [extracellular space]
   Genes: k141_102_117 or (k141_102_117 and k141_104_77)

Subsystem: Heavy Metal Tolerance